Valine, leucine, and isoleucine metabolism in Synechococcus elongatus PCC 7942 = FACHB-805
Subsystem of iMS837_modified (MSBIDynamics/SE7942_beta_hydroxyaspartate_GEM), a genome-scale metabolic model of Synechococcus elongatus PCC 7942 = FACHB-805. It holds 9 reactions and 5 genes.
The model file names no subsystems; reactions are grouped by the subsystem or pathway that their identifiers have in BiGG, VMH, KEGG or MetaCyc, so a group may be only a fragment of its pathway.

1. Leucine transaminase (LEUTA), EC 2.6.1.42, 2.6.1.6, 2.6.1.67
   2-Oxoglutarate + L-Leucine <=> 4-Methyl-2-oxopentanoate + L-Glutamate  (cytosol)
   Genes: Synpcc7942_1029

2. Isoleucine transaminase (ILETA), EC 2.6.1.42
   2-Oxoglutarate + L-Isoleucine <=> (S)-3-Methyl-2-oxopentanoic acid + L-Glutamate  (cytosol)
   Genes: Synpcc7942_1029

3. Valine transaminase (VALTA), EC 2.6.1.42, 2.6.1.6
   2-Oxoglutarate + L-Valine <=> 3-Methyl-2-oxobutanoic acid + L-Glutamate  (cytosol)
   Genes: Synpcc7942_1029

4. Valine-pyruvate aminotransferase (VPAMTr), EC 2.6.1.66
   3-Methyl-2-oxobutanoic acid + L-Alanine => Pyruvate + L-Valine  (cytosol)
   Genes: Synpcc7942_2258

5. 2-isopropylmalate synthase (IPPS), EC 2.3.3.13
   3-Methyl-2-oxobutanoic acid + Acetyl-CoA + H2O => (2S)-2-Isopropylmalate + CoA + H+  (cytosol)
   Genes: Synpcc7942_0428

6. Dihydroxy-acid dehydratase (2,3-dihydroxy-3-methylbutanoate) (DHAD1), EC 4.2.1.9
   2,3-Dihydroxy-3-methylbutanoate => 3-Methyl-2-oxobutanoic acid + H2O  (cytosol)
   Genes: Synpcc7942_0626

7. Dihydroxy-acid dehydratase (2,3-dihydroxy-3-methylpentanoate) (DHAD2), EC 4.2.1.9
   (R)-2,3-Dihydroxy-3-methylpentanoate => (S)-3-Methyl-2-oxopentanoic acid + H2O  (cytosol)
   Genes: Synpcc7942_0626

8. 3-isopropylmalate dehydrogenase (IPMD), EC 1.1.1.85
   (2R,3S)-3-Isopropylmalate + NAD+ => (2S)-2-Isopropyl-3-oxosuccinate + H+ + NADH  (cytosol)
   Genes: Synpcc7942_1505

9. 2-Oxo-4-methyl-3-carboxypentanoate decarboxylation (OMCDC), EC 1.1.1.85
   (2S)-2-Isopropyl-3-oxosuccinate + H+ => 4-Methyl-2-oxopentanoate + CO2  (cytosol)

Genes: Synpcc7942_1029, Synpcc7942_2258, Synpcc7942_0626, Synpcc7942_0428, Synpcc7942_1505